1840518.6 (emmamglass/bacterialvaginosis_interactions), a genome-scale metabolic model of Gardnerella sp. 30-4: subsystems with one or two reactions
The model file names no subsystems; reactions are grouped by the subsystem or pathway that their identifiers have in BiGG, VMH, KEGG or MetaCyc, so a group may be only a fragment of its pathway.
The model names genes by KEGG entries, such as apv:Apar_0129. These are probably homologs, not this organism's own genes.

Biosynthesis of ansamycins
- ribose-5-phosphate + Aminofructose 6-phosphate <-> Iminoerythrose 4-phosphate + Sedoheptulose7-phosphate in the cytosol. 1-deoxy-1-imino-D-erythrose 4-phosphate synthase (EC 2.2.1.1), encoded by apv:Apar_0129 or gva:HMPREF0424_0902.

Fatty Acid Degradation
- 2 Acetyl-CoA <-> CoA + Acetoacetyl-CoA in the cytosol. Acetyl-Coa C-Acyltransferase, Putative / 3-Ketoacyl-Coa Thiolase, Putative (EC 2.3.1.9), encoded by gva:HMPREF0424_0362.
- 1-Alcohol + NAD <-> NADH + H+ + RCHO in the cytosol. primary_alcohol:NAD+ oxidoreductase (EC 1.1.1.1, 1.1.1.71), encoded by gva:HMPREF0424_0254.

Fatty acid elongation
- Butyryl-CoA + Acetyl-CoA <-> 3-Oxohexanoyl-CoA + CoA in the cytosol. Acetyl-Coa C-Acyltransferase, Putative / 3-Ketoacyl-Coa Thiolase, Putative (EC 2.3.1.16, 2.3.1.9), encoded by gva:HMPREF0424_0362.

Sulfur metabolism
- Alkanesulfonate + O2 + FMNH2 <-> FMN + Sulfite + RCHO + H2O in the cytosol. alkanesulfonate, reduced-FMN:oxygen oxidoreductase (EC 1.14.14.5), encoded by pam:PANA_1376.

Ascorbate and aldarate metabolism
- L-Ascorbate + Protein N-pros-phosphohistidine <-> L-Ascorbate 6-phosphate + Protein histidine in the cytosol. rxn07486 (EC 2.7.1.69), encoded by gva:HMPREF0424_1266 or gva:HMPREF0424_1264 or gva:HMPREF0424_1267 or gva:HMPREF0424_0633.

Ubiquinone and other terpenoid-quinone biosynthesis
- L-Tyrosine + 2-Oxoglutarate <-> p-hydroxyphenylpyruvate + L-Glutamate in the cytosol. Tyrosine Transaminase (EC 2.6.1.1, 2.6.1.5, 2.6.1.57), encoded by gva:HMPREF0424_1220 or gva:HMPREF0424_0235.
- 1-4-Dihydroxy-2-naphthoate + Phytyl diphosphate -> Demethylphylloquinone + CO2 + PPi + 2 H+ in the cytosol. rxn04673 (EC 2.5.1.-), encoded by gva:HMPREF0424_0615.

cyanate degradation
- H+ + H2CO3 <-> CO2 + H2O in the cytosol. Carbonic acid hydro-lyase (EC 4.2.1.1), encoded by gva:HMPREF0424_0017.

N-Glycan biosynthesis
- GDP-mannose + Dolichyl phosphate + H+ <-> Dolichyl phosphate D-mannose + GDP in the cytosol. GDPmannose:dolichyl-phosphate O-beta-D-mannosyltransferase (EC 2.4.1.83), encoded by mag:amb1082 or nsr:NS506_07821.

Glutathione metabolism
- R-S-Cysteinylglycine + H2O <-> Glycine + R-S-Alanine in the cytosol. Cytosol Aminopeptidase (EC 3.4.11.1, 3.4.11.2, 3.4.11.23), encoded by gva:HMPREF0424_1149.
- Cys-Gly + H2O <-> Glycine + L-Cysteine in the cytosol. L-cysteinylglycine dipeptidase (EC 3.4.11.1, 3.4.11.2, 3.4.11.23), encoded by gva:HMPREF0424_1149.

D-Alanine metabolism
- L-Alanine <-> D-Alanine in the cytosol. ALAR (EC 5.1.1.1), encoded by rrs:RoseRS_2559 or gva:HMPREF0424_1052 or coa:DR71_1499.
- ATP + 2 D-Alanine -> ADP + Phosphate + H+ + Ala-Ala in the cytosol. ALAALAr (EC 6.3.2.4), encoded by gva:HMPREF0424_1233.

Phenylpropanoid biosynthesis
- beta-D-Glucosyl-2-coumarinate + H2O <-> beta-D-Glucose + 2-Coumarinate in the cytosol. Beta-D-Glucosyl-2-Coumarinate Glucohydrolase (EC 3.2.1.21), encoded by now:GBF35_11770 or noa:BKM31_32915.

superpathway of seleno-compound metabolism
- O-Acetyl-L-serine + Selenide <-> Selenocysteine + Acetate in the cytosol. O3-Acetyl-L-serine acetate-lyase (adding hydrogen sulfide) (EC 2.5.1.47), encoded by pfla:Pflav_073950 or gvg:HMPREF0421_21031.

Steroid hormone biosynthesis
- Estrone 3-sulfate + H2O -> Estrone + Sulfate + H+ in the cytosol. Estrone 3-sulfate sulfohydrolase (EC 3.1.6.1, 3.1.6.2), encoded by vir:X953_15095.

Chloroalkane and chloroalkene degradation
- cis-3-Chloro-2-propene-1-ol + NAD <-> cis-3-Chloroallyl aldehyde + NADH + H+ in the cytosol. cis-3-Chloro-2-propene-1-ol:NAD+ oxidoreductase (EC 1.1.1.1), encoded by gva:HMPREF0424_0254.
- Ethyne + H2O + ATP + H+ + Reducedferredoxin <-> Ethylene + ADP + Phosphate + Oxidizedferredoxin in the cytosol. Reduced Ferredoxin:Acetylene Oxidoreductase (Atp-Hydrolysing) (EC 1.18.6.1), encoded by con:TQ29_04800 or mdv:C5Q96_04625.

Naphthalene degradation
- (2-Naphthyl)methanol + NAD <-> 2-Naphthaldehyde + NADH + H+ in the cytosol. Alcohol:Nad+ Oxidoreductase (EC 1.1.1.1), encoded by gva:HMPREF0424_0254.
- 1-Naphthalenemethanol + NAD <-> 1-Naphthaldehyde + NADH + H+ in the cytosol. 1-Hydroxymethylnaphthalene:Nad+ Oxidoreductase (EC 1.1.1.1), encoded by gva:HMPREF0424_0254.

Butanoate metabolism
- Butanal + NAD + CoA <-> NADH + H+ + Butyryl-CoA in the cytosol. butanal dehydrogenase (EC 1.2.1.10, 1.2.1.57, 1.2.1.87), encoded by gva:HMPREF0424_0254.
- 4-Oxobutanoate + NADH + H+ <-> 4-Hydroxybutanoate + NAD in the cytosol. 4-Hydroxybutanoate:NAD+ oxidoreductase (EC 1.1.1.61, 1.2.1.16), encoded by gva:HMPREF0424_0561.

Aminoacyl-tRNA biosynthesis
- Glu-tRNA(Gln) + H2O + ATP + L-Glutamine <-> Gln-tRNA(Gln) + ADP + Phosphate + L-Glutamate + H+ in the cytosol. Glu-Trna(Gln):L-Glutamine Amido-Ligase(Adp-Forming) (EC 6.3.5.7), encoded by gva:HMPREF0424_0105 or gvg:HMPREF0421_20065 or nac:AQV86_03005 or gvg:HMPREF0421_20063.
- Asn-tRNA(Asn) + ADP + Phosphate + L-Glutamate + 2 H+ <-> Asp-tRNA(Asn) + H2O + ATP + L-Glutamine in the cytosol. Asp-tRNA(Asn):L-glutamine amido-ligase (ADP-forming) (EC 6.3.5.6), encoded by gva:HMPREF0424_0105 or gvg:HMPREF0421_20065 or nac:AQV86_03005 or gvg:HMPREF0421_20063.

Butirosin and neomycin biosynthesis
- NADPH + FMN + H+ <-> NADP + FMNH2 in the cytosol. FMN reductase (EC 1.5.1.-, 1.5.1.29, 1.5.1.38), encoded by gvg:HMPREF0421_20229.

Limonene and pinene degradation
- (4S,7R)-4-Isopropenyl-7-methyl-2-oxo-oxepanone + H2O -> (3S)-6-Hydroxy-3-isopropenyl-heptanoate + H+ in the cytosol. 4-isopropenyl-7-methyloxepan-2-one lactonohydrolase (EC 3.1.1.83), encoded by lmoi:VV02_08280.

Caprolactam degradation
- 2-Oxepanone + H2O -> 6-Hydroxyhexanoate + H+ in the cytosol. epsilon-Caprolactone lactonohydrolase (EC 3.1.1.-, 3.1.1.17), encoded by lmoi:VV02_08280.

Biotin metabolism
- BIOT + ATP -> Biotinyl-5-AMP + PPi in the cytosol. Biotin:CoA ligase (AMP-forming) (EC 6.2.1.11, 6.3.4.10, 6.3.4.11), encoded by wci:WS105_0555 or gva:HMPREF0424_1201.
- Apo-[carboxylase] + Biotinyl-5-AMP <-> AMP + 2 H+ + Holo-[carboxylase] in the cytosol. Biotinyl-5'-AMP:apo-[carboxylase] ligase (AMP-forming) (EC 6.3.4.10, 6.3.4.11, 6.3.4.15), encoded by wci:WS105_0555 or gva:HMPREF0424_1201.

Chlorocyclohexane and chlorobenzene degradation
- Chloroacetic acid + H2O <-> Cl- + H+ + Glycolate in the cytosol. Chloroacetic acid halidohydrolase (EC 3.8.1.2, 3.8.1.3), encoded by gva:HMPREF0424_0848.

ribose phosphorylation
- Ribose <-> beta-D-Ribofuranose in the cytosol. D-Ribose Pyranase (EC 5.-.-.-, 5.4.99.-, 5.4.99.62), encoded by gva:HMPREF0424_1335.

molybdenum cofactor biosynthesis
- Molybdopterin + ATP <-> 5'-O-{[({[(5aR,8R,9aR)-2-amino-4-oxo-6-sulfanyl-7-sulfido-3,5,5a,8,9a,10-hexahydro-4H-pyrano[3,2-g]pteridin-8-yl]methoxy}phosphinato)oxy]phosphinato}adenosine + PPi in the cytosol. ATP:molybdopterin adenylyltransferase (EC 2.7.7.75), encoded by bbay:A4V04_07180.
- Molybdate + 5'-O-{[({[(5aR,8R,9aR)-2-amino-4-oxo-6-sulfanyl-7-sulfido-3,5,5a,8,9a,10-hexahydro-4H-pyrano[3,2-g]pteridin-8-yl]methoxy}phosphinato)oxy]phosphinato}adenosine + H+ <-> Mo-molybdopterin + H2O + AMP in the cytosol. Adenylyl-Molybdopterin:Molybdate Molybdate Transferase (Amp-Forming) (EC 2.10.1.1), encoded by aai:AARI_04680 or iva:Isova_2221.

enterobacterial common antigen biosynthesis
- Undecaprenylphosphate + UDP-N-acetylglucosamine <-> Undecaprenyl diphospho N-acetyl-glucosamine + UMP in the cytosol. Udp-N-Acetyl-D-Glucosamine:Undecaprenyl-Phosphate N-Acetyl-D-Glucosamine Phosphotransferase (EC 2.7.8.33), encoded by gva:HMPREF0424_1083.

Styrene degradation
- Acrylamide + H2O -> Acrylate + NH3 in the cytosol. Acrylamidase (EC 3.5.1.4), encoded by lagg:B0E33_10030.

Tryptophan metabolism
- Indole-3-acetamide + H2O -> Indoleacetate + NH3 in the cytosol. Indole Acetamide Hydrolase (EC 3.5.1.4), encoded by lagg:B0E33_10030.
- Serotonin + Acetyl-CoA -> N-Acetylserotonin + CoA + H+ in the cytosol. Acetyl-CoA:aralkylamine N-acetyltransferase (EC 2.3.1.87), encoded by sff:FOB90_08355.

Inositol phosphate metabolism
- Inositol 1-phosphate + H2O -> L-Inositol + Phosphate in the cytosol. 1D-myo-Inositol 1-phosphate phosphohydrolase (EC 3.1.3.25), encoded by gva:HMPREF0424_0896.
- Inositol 4-phosphate + H2O -> Phosphate + L-Inositol in the cytosol. 1D-myo-Inositol 4-phosphate phosphohydrolase (EC 3.1.3.25), encoded by gva:HMPREF0424_0896.

Glycosphingolipid biosynthesis - ganglio series
- GM2 + H2O <-> N-Acetyl-beta-D-galactosamine + GM3 in the cytosol. N-Acetyl-D-galactosaminyl-(N-acetylneuraminyl)-D-galactosyl-D- glucosylceramide N-acetylhexosaminohydrolase (EC 3.2.1.52), encoded by vig:BKP57_05100.

Pentose and glucuronate interconversions
- UTP + Glucose-1-phosphate <-> PPi + UDP-glucose in the cytosol. GALU (EC 2.7.7.9), encoded by gva:HMPREF0424_0790.

Synthesis and degradation of ketone bodies
- H2O + Acetyl-CoA + Acetoacetyl-CoA -> HMG-CoA + CoA + H+ in the cytosol. Hydroxymethylglutaryl Coa Synthase, Mitochondrial (EC 2.3.3.10, 4.1.3.5), encoded by gva:HMPREF0424_0359.

glycerol degradation V
- Glycerone + Phosphoenolpyruvate -> Pyruvate + Glycerone-phosphate in the cytosol. Phosphoenolpyruvate:glycerone phosphotransferase (EC 2.7.1.121), encoded by acta:C1701_17790.

Histidine metabolism
- imidazole acetol-phosphate + L-Glutamate <-> L-histidinol-phosphate + 2-Oxoglutarate in the cytosol. 5-Amino-2-oxopentanoate:2-oxoglutarate aminotransferase (EC 2.6.1.9), encoded by gva:HMPREF0424_0235.

L-proline biosynthesis II (from arginine)
- H2O + 2 H+ + Citrulline <-> CO2 + NH3 + Ornithine in the cytosol. L-Citrulline N5-carbamoyldihydrolase (EC 3.5.1.20), no gene assigned.

fructoselysine and psicoselysine degradation
- fructoselysine + ATP <-> Fructoselysine 6-phosphate + ADP + H+ in the cytosol. rxn11510 (EC 2.7.1.-, 2.7.1.218), no gene assigned.

indole-3-acetate degradation
- NADH-P-OR-NOP + O2 + 3 H+ + Anthranilate <-> Catechol + NAD(P)+ + CO2 + NH3 in the cytosol. Anthranilate Hydroxylase (EC 1.14.12.1), no gene assigned.

pyoverdine I biosynthesis
- L-2,4-Diaminobutyrate + 2 N5-formyl-N5-hydroxy-L-ornithine + 11 ATP + L-Glutamate + L-Lysine + L-Arginine + 2 L-Serine + L-Tyrosine + 2 L-Threonine <-> ferribactin + H2O + 11 PPi + 11 AMP + 22 H+ in the cytosol. rxn42091_c, no gene assigned.
- 2 N5-formyl-N5-hydroxy-L-ornithine + L-Glutamate + L-Lysine + L-Arginine + 2 L-Serine + L-Tyrosine + 2 L-Threonine + L-2,4-Diaminobutyrate <-> ferribactin + 12 H2O in the cytosol. RXN-11126, no gene assigned.

superpathway of phospholipid biosynthesis I (bacteria)
- strcoa + Glycerol-3-phosphate <-> 1-octadecanoyl-sn-glycerol 3-phosphate + CoA in the cytosol. Acyl-Coa:Sn-Glycerol-3-Phosphate 1-O-Acyltransferase (EC 2.3.1.15), no gene assigned.

Carotenoid biosynthesis
- 3 FADH2 + 4,4'-Diaponeurosporene -> Dehydrosqualene + 3 FAD in the cytosol. 4,4'-Diapophytoene:Fad Oxidoreductase (EC 1.3.8.o), no gene assigned.
- Dehydrosqualene -> 4,4'-Diaponeurosporene + 6 H+ in the cytosol. 4,4'-Diapophytoene:Fad Oxidoreductase (EC 1.3.8.2), no gene assigned.

hypotaurine degradation
- Pyruvate + Hypotaurine <-> 2-sulfinoacetaldehyde + L-Alanine in the cytosol. rxn42436_c (EC 2.6.1.77), no gene assigned.
- 2-sulfinoacetaldehyde + H2O <-> Acetaldehyde + Sulfite in the cytosol. rxn44232_c, no gene assigned.

poly(ribitol phosphate) wall teichoic acid biosynthesis I (B. subtilis)
- UDP-N-acetyl-D-mannosamine + Undecaprenyl diphospho N-acetyl-glucosamine <-> N-Acetyl-beta-D-mannosaminyl-1,4-N-acetyl-D- glucosaminyldiphosphoundecaprenol + UDP in the cytosol. Udp-N-Acetyl-D-Mannosamine:N-Acetyl-Beta-D-Glucosaminyldiphosphoundecaprenol Beta-1,4-N-Acetylmannosaminyltransferase (EC 2.4.1.187), no gene assigned.

assimilatory sulfate reduction II
- 6 Oxidized-ferredoxins + 3 H2O + H2S <-> 6 Reduced-ferredoxins + 6 H+ + Sulfite in the cytosol. SULFITE-REDUCTASE-FERREDOXIN-RXN (EC 1.8.7.1), no gene assigned.

glycogen degradation I
- Phosphate + Maltotetraose <-> Glucose-1-phosphate + Amylotriose in the cytosol. Maltodextrin Phosphorylase (EC 2.4.1.1), no gene assigned.
- Amylotriose + H2O <-> Maltose + ALPHA-D-GLUCOSE in the cytosol. RXN0-5183 (EC 3.2.1.20), no gene assigned.

superpathway of ergosterol biosynthesis I
- 2 Farnesyldiphosphate + NADH-P-OR-NOP <-> 2 PPi + H+ + Supraene + NAD(P)+ in the cytosol. squalene synthase (EC 2.5.1.21), no gene assigned.

archaetidylserine and archaetidylethanolamine biosynthesis
- (2S)-2,3-bis{[(3R,7R,11R)-3,7,11,15-tetramethylhexadecyl]oxy}propyl phosphate + 8 NAD(P)+ <-> 2,3-Bis-O-(geranylgeranyl)glycerol 1-phosphate + 8 H+ + 8 NADH-P-OR-NOP in the cytosol. rxn46348_c (EC 1.3.1.101), no gene assigned.
- 16 Oxidized-ferredoxins + (2S)-2,3-bis{[(3R,7R,11R)-3,7,11,15-tetramethylhexadecyl]oxy}propyl phosphate <-> 16 H+ + 2,3-Bis-O-(geranylgeranyl)glycerol 1-phosphate + 16 Reduced-ferredoxins in the cytosol. rxn45744_c, no gene assigned.

L-methionine biosynthesis IV (archaea)
- 3 H+ + H2S + L-Aspartate4-semialdehyde + 2 Reduced-ferredoxins <-> H2O + Homocysteine + 2 Oxidized-ferredoxins in the cytosol. rxn41427_c (EC 2.8.1.m), no gene assigned.

hydrogen production I
- NAD + 2 H2 + 2 Oxidized-ferredoxins <-> NADH + 3 H+ + 2 Reduced-ferredoxins in the cytosol. bifurcating [FeFe] hydrogenase (EC 1.12.1.4), no gene assigned.

iron reduction and absorption
- 2 Fe2+ [extracellular] <-> 2 Fe2+ [cytosol]. RXN-9458.ce, no gene assigned.